Lysine biosynthesis in Streptococcus pyogenes JRS4
Subsystem of 1150773.3 (emmamglass/PATHGENN), a genome-scale metabolic model of Streptococcus pyogenes JRS4. It holds 3 reactions and 8 genes.
The model file names no subsystems; reactions are grouped by the subsystem or pathway that their identifiers have in BiGG, VMH, KEGG or MetaCyc, so a group may be only a fragment of its pathway.
Gene identifiers with a prefix, such as slac:SKTS_14590, appear to be sequence matches in KEGG and can belong to other species.

reaction | equation | compartment | EC | gene rule | PMID
UDP-N-acetylmuramoyl-L-alanyl-D-glutamyl-meso-2,6-diaminopimeloyl-D-alanyl-D-alanine synthetase | Ala-Ala + UDP-N-acetylmuramoyl-L-alanyl-D-gamma-glutamyl-meso-2-6-diaminopimelate + ATP <=> UDP-N-acetylmuramoyl-L-alanyl-D-glutamyl-6-carboxy-L-lysyl-D-alanyl- D-alanine + ADP + Phosphate + H+ | cytosol | 6.3.2.10, 6.3.2.15 | slac:SKTS_14590 or spi:MGAS10750_Spy1265 or halk:CUU95_12670 | -
N-Succinyl-LL-2,6-diaminoheptanedioate amidohydrolase | N-Succinyl-L-2,6-diaminopimelate + H2O <=> Succinate + LL-2,6-Diaminopimelate | cytosol | 3.5.1.18 | seu:SEQ_0601 or stc:str1127 | -
2-Aminoadipic Aminotransferase | L-2-Aminoadipate + 2-Oxoglutarate <=> 2-Oxoadipate + L-Glutamate | cytosol | 2.6.1.39 | psor:RSJ16_02955 or hhl:Halha_1641 or roc:HF520_02675 | -